# Viral life cycle - HIV-1 - Streptococcus ilei I-G2
KEGG pathway sig03250
Organism: Streptococcus ilei I-G2 (Prokaryotes > Bacteria > Bacilli > Streptococcus)
Projected from a reference pathway through KEGG orthologs, so not all of it need apply to this organism.
Class: Genetic Information Processing > Information processing in viruses

## Genes
- N596_04710: peptidyl-prolyl cis-trans isomerase [K03767; EC 5.2.1.8]
